Fatty acid oxidation in Homo sapiens (part 2 of 4)
Subsystem of mitomodels (opencobra/cobratoolbox), a genome-scale metabolic model of Homo sapiens. It holds 450 reactions and 49 genes.

- H2O + NAD+ + CoA + FAD + 4,8 Dimethylnonanoyl Coenzyme A => H+ + NADH + Acetyl Coenzyme A + FADH2 + 2,6-Dimethyl Heptanoyl Coenzyme A in the mitochondrion. Fatty Acid Beta Oxidation (C9Br->C7Br), Mitochondrial, no gene assigned. PMID 9469587, 9714723, 11591435. First cycle of mitochondrial beta oxidation. The mitochondrial acylcoA dehydrogenases cannot act on branched chain fatty acids so no GPR association could be found for this reaction. Recon 1 mentions ACADM gene with this reaction. In Recon 1, the neutral formula for dmnoncoa should be corrected to C32H56N7O17P3S (HMDB11604) and charged formula to C32H52N7O17P3S with -4 as the charge. Therefore the reaction appears unbalanced here.
- FAD + 4,8 Dimethylnonanoyl Coenzyme A => FADH2 + 4(R),8-Dimethyl-Trans-2-Nonenoyl Coenzyme A in the mitochondrion. Medium-Chain Acyl Coenzyme A Dehydrogenase (EC 1.3.8.7, 1.3.8.8), encoded by ACADL or ACADM. PMID 10407780, 9819701, 9469587.
- FAD + 4(R),8-Dimethyl-Nonanoyl Coenzyme A <=> FADH2 + 4(R),8-Dimethyl-Trans-2-Nonenoyl Coenzyme A in the mitochondrion. RE3184M (EC 1.3.99.3), encoded by (ACADM) or (ACADL) or (ACADSB). PMID 10407780, 9469587, 9819701.
- H2O + 4(R),8-Dimethyl-Trans-2-Nonenoyl Coenzyme A <=> 3(S)-Hydroxy-4(R),8-Dimethyl-Nonanoyl Coenzyme A in the mitochondrion. Enoyl Coenzyme A Hydratase (EC 4.2.1.17), encoded by (ECHS1) or (HADHA) or (EHHADH) or (HADHB). PMID 10407780, 9469587, 9819701. IT - fixed proton
- NAD+ + 3(S)-Hydroxy-4(R),8-Dimethyl-Nonanoyl Coenzyme A <=> H+ + NADH + 3-Oxo-4(R),8-Dimethyl-Nonanoyl Coenzyme A in the mitochondrion. 3-Hydroxyacyl Coenzyme A Dehydrogenase (EC 1.1.1.35), encoded by (HADHA) or (HSD17B4) or (EHHADH) or (HADH) or (HSD17B10) or (HADHB). PMID 10407780, 9469587, 9819701.
- Oxygen + 4-Decenoyl Coenzyme A => Hydrogen Peroxide + 2,4-Decadienoyl Coenzyme A in the mitochondrion. Acyl Coenzyme A Oxidase (EC 1.3.3.6), encoded by ACOX1. PMID 11356164, 7775433.
- H+ + NADPH + 2,4-Decadienoyl Coenzyme A => NADP+ + 3-Decenoyl Coenzyme A in the mitochondrion. Reduction (C10:2->C10:1), Mitochondrial, encoded by DECR1. PMID 7818482. 2,4-dienoyl coA reductase catalyzes this reaction in mitochondria.
- H+ + NADH + 2,4-Decadienoyl Coenzyme A => NAD+ + 3-Decenoyl Coenzyme A in the mitochondrion. 2, 4-Dienoyl Coenzyme A Reductase (NADPH) (EC 1.3.1.34), encoded by DECR1 or DECR2. PMID 7775433, 11356164.
- FAD + 4-Decenoyl Coenzyme A => FADH2 + 2,4-Decadienoyl Coenzyme A in the mitochondrion. Fatty Acid Beta Oxidation (C10:1->C10:2), Mitochondrial, encoded by (ACOX1) or (ACADM). PMID 15337167. acyl coA dehydrogenase enzyme catalyzes this reaction in  mitochondria.first step of beta oxidation
- FAD + Cis,Cis-3,6-Dodecadienoyl Coenzyme A => FADH2 + Trans,Cis-Lauro-2,6-Dienoyl Coenzyme A in the mitochondrion. Dodecenoyl Coenzyme A Isomerase (EC 5.3.3.8, 5.3.3.-), encoded by ECH1 or ECI1 or ECI2. PMID 10407780. Closed in the default model.
- Trans-2-Cis,Cis-5,8-Tetradecatrienoyl Coenzyme A <=> (3E,5Z,8Z)-Tetradecatrienoyl Coenzyme A in the mitochondrion. Dodecenoyl Coenzyme A Isomerase (EC 5.3.3.8), encoded by (ECI1) or (ECI2) or (EHHADH). PMID 10407780, 7775433.
- (3E,5Z,8Z)-Tetradecatrienoyl Coenzyme A <=> Trans-2-Cis,Cis-4,8-Tetradecatrienoyl Coenzyme A in the mitochondrion. RE3000M (EC 2.3.1.16), encoded by ECH1. PMID 10407780, 7775433.
- H+ + NADPH + Trans-2-Cis,Cis-4,8-Tetradecatrienoyl Coenzyme A <=> NADP+ + Trans-3-Cis-8-Tetradecadienoyl Coenzyme A in the mitochondrion. 2,4-Dienoyl Coenzyme A Reductase (NADPH) (EC 1.3.1.34), encoded by DECR1. PMID 10407780, 7775433.
- Trans-2-Cis-8-Tetradecadienoyl Coenzyme A <=> Trans-3-Cis-8-Tetradecadienoyl Coenzyme A in the mitochondrion. Dodecenoyl Coenzyme A Isomerase (EC 5.3.3.8), encoded by (ECI1) or (ECI2) or (EHHADH). PMID 10407780, 7775433.
- Oxygen + Cis,Cis-Myristo-5,8-Dienoyl Coenzyme A => Hydrogen Peroxide + Trans-2-Cis,Cis-5,8-Tetradecatrienoyl Coenzyme A in the mitochondrion. Acyl Coenzyme A Oxidase (EC 1.3.3.6), encoded by ACOX1. PMID 10407780, 7775433.
- 3Z,7Z,10Z-Hexadecatrienoyl Coenzyme A <=> Trans,Cis,Cis-2,7,10-Hexadecatrienoyl Coenzyme A in the mitochondrion. Dodecenoyl Coenzyme A Isomerase (EC 5.3.3.8), encoded by (ECI1) or (ECI2) or (EHHADH). PMID 10407780, 7775433.
- Malonyl Coenzyme A + Acyl Carrier Protein <=> CoA + Malonyl-[Acyl-Carrier Protein] in the mitochondrion. Malonyl Coenzyme A-Acp Transacylase, Mitochondrial (EC 2.3.1.39), encoded by (MCAT) or (MCAT). PMID 12882974.
- 9 H2O + 9 NAD+ + 9 CoA + 5 FAD + Arachidonoyl Coenzyme A => 9 H+ + 9 NADH + 10 Acetyl Coenzyme A + 5 FADH2 in the mitochondrion. Beta Oxidation of Long Chain Fatty Acid (EC 1.3.99.3), encoded by (ACADS) or (ACADS) or (ACADM) or (ACADM). PMID 2565344, 3035565. TV Other enzymes: 1.3.3.6, 4.2.1.74, 4.2.1.17, 1.1.1.35, 1.1.1.211
- Oxygen + Arachidonoyl Coenzyme A => Hydrogen Peroxide + 2-Trans-Cis,Cis,Cis,Cis-4,8,11,14-Eicosapentaenoyl Coenzyme A in the mitochondrion. Acyl Coenzyme A Oxidase (EC 1.3.3.6), encoded by ACOX1. PMID 10407780, 7775433.
- 2-Trans-Cis,Cis,Cis,Cis-4,8,11,14-Eicosapentaenoyl Coenzyme A <=> Trans-3-Cis-5,8,11,14-Eicosapentaenoyl Coenzyme A in the mitochondrion. Dodecenoyl Coenzyme A Isomerase (EC 5.3.3.8), encoded by (ECI1) or (ECI2) or (EHHADH) or (ECH1). PMID 10407780, 7775433.
- 10 H2O + 10 NAD+ + 10 CoA + 6 FAD + Adrenoyl Coenzyme A => 10 H+ + 10 NADH + 11 Acetyl Coenzyme A + 6 FADH2 in the mitochondrion. Enoyl Coenzyme A Hydratase (EC 4.2.1.17, 1.1.1.35, 1.1.1.211, 1.3.8.7, 1.3.8.8, 1.3.8.9, 2.3.1.16), encoded by ACAA1 or HSD17B10 or ACADVL or HADHA or ACADL or ACADM or ECHS1 or HADHB or HADH or ACAA2 or ACAD9. PMID 1735445, 8012501, 8188243, 13295248.
- Eicosanoylcarnitine [cytosol] => Eicosanoylcarnitine [mitochondrion]. Transport into the Mitochondria (Carnitine), encoded by SLC25A20.
- CoA + Eicosanoylcarnitine => L-Carnitine + Arachidoyl Coenzyme A in the mitochondrion. Carnitine Transferase (EC 1.1.1.21), encoded by CPT2. PMID 12071861, 12359133, 15234337, 9823300.
- H2O + NAD+ + CoA + FAD + Arachidoyl Coenzyme A => H+ + NADH + Acetyl Coenzyme A + FADH2 + Stearoyl Coenzyme A (N-C18:0 Coenzyme A) in the mitochondrion. Beta Oxidation of Long Chain Fatty Acid (EC 4.2.1.74), encoded by (ACADS) or (ACADM). PMID 2565344, 3035565. c20:0 -> c18:0 4 step FAO lumped also includes EC 1.1.1.35, 1.1.1.211, 1.3.3.6, 4.2.1.17, 4.2.1.74 NJ
- H2O + NAD+ + CoA + FAD + Stearoyl Coenzyme A (N-C18:0 Coenzyme A) => H+ + NADH + Acetyl Coenzyme A + FADH2 + Palmitoyl Coenzyme A (N-C16:0 Coenzyme A) in the mitochondrion. Beta Oxidation of Long Chain Fatty Acid (EC 1.3.99.3), encoded by (ACADM) or (ACADM) or (ACADS) or (ACADS). PMID 2565344, 3035565. TV Other enzymes: 1.3.3.6, 4.2.1.74, 4.2.1.17, 1.1.1.35, 1.1.1.211
- 7 H2O + 7 NAD+ + 7 CoA + 7 FAD + Palmitoyl Coenzyme A (N-C16:0 Coenzyme A) => 7 H+ + 7 NADH + 8 Acetyl Coenzyme A + 7 FADH2 in the mitochondrion. Beta Oxidation of Long Chain Fatty Acid (EC 1.3.99.3), encoded by (ACADM) or (ACADS). PMID 2565344, 3035565. TV Other enzymes: 1.3.3.6, 4.2.1.74, 4.2.1.17, 1.1.1.35, 1.1.1.211
- 4 H2O + 4 NAD+ + 4 CoA + 4 FAD + Palmitoyl Coenzyme A (N-C16:0 Coenzyme A) => 4 H+ + 4 NADH + 4 Acetyl Coenzyme A + 4 FADH2 + Octanoyl Coenzyme A (N-C8:0 Coenzyme A) in the mitochondrion. Beta Oxidation of Long Chain Fatty Acid (EC 4.2.1.74), encoded by (ACADS) or (ACADM). PMID 11138005, 15189125. _4 rounds of beta ox c16:0 -> c8:0, 4 step FAO lumped for 2 rounds  also includes EC 1.1.1.35, 1.1.1.211, 1.3.3.6, 4.2.1.17, 4.2.1.74 NJ
- NADP+ + Palmitoyl Coenzyme A (N-C16:0 Coenzyme A) <=> H+ + NADPH + Trans-Hexadec-2-Enoyl Coenzyme A in the mitochondrion. Trans-Hexadec-2-Enoyl Coenzyme A Reductase (EC 1.3.1.38), encoded by (PECR) or (MECR). PMID 12654921.
- 4 H2O + 4 NAD+ + 4 CoA + 3 FAD + Trans-Hexadec-2-Enoyl Coenzyme A => 4 H+ + 4 NADH + 4 Acetyl Coenzyme A + 3 FADH2 + Octanoyl Coenzyme A (N-C8:0 Coenzyme A) in the mitochondrion. Beta Oxidation Fatty Acid (EC 4.2.1.74), encoded by (ACADM) or (ACADS). PMID 11996015, 7679927, 8274222. _4 rounds of beta ox, 1 loss of degree of unsat -> only 3 fad oxidized c16:1 -> c8:0 4 step FAO lumped for 2 rounds  also includes EC 1.1.1.35, 1.1.1.211, 1.3.3.6, 4.2.1.17, 4.2.1.74 NJ
- Palmitoyl Coenzyme A (N-C16:0 Coenzyme A) + Ubiquinone-10 => Trans-Hexadec-2-Enoyl Coenzyme A + Ubiquinol-10 in the mitochondrion. Palmitoyl Coenzyme A:Oxygen 2-Oxidoreductase (EC 1.3.99.3), encoded by ACADVL or ACOX3 or ACADL or ACADM or ACOX1. PMID 17603022, 1774065, 3597357, 6240978, 7876265.
- H2O + NAD+ + CoA + FAD + Palmitoyl Coenzyme A (N-C16:0 Coenzyme A) => H+ + NADH + Acetyl Coenzyme A + FADH2 + Myristoyl Coenzyme A in the mitochondrion. Fatty Acid Beta Oxidation (C16->C14), Mitochondrial, encoded by ACADVL and HADHA and HADHB. PMID 20195903, 20490924. mitochondrial beta oxidation
- 6 H2O + 6 NAD+ + 6 CoA + 6 FAD + Myristoyl Coenzyme A => 6 H+ + 6 NADH + 7 Acetyl Coenzyme A + 6 FADH2 in the mitochondrion. Beta Oxidation of Long Chain Fatty Acid (EC 1.3.99.3), encoded by (ACADS) or (ACADM). PMID 2565344. TV Other enzymes: 1.3.3.6, 4.2.1.74, 4.2.1.17, 1.1.1.35, 1.1.1.211
- NADP+ + Myristoyl Coenzyme A <=> H+ + NADPH + (2E)-Tetradecenoyl Coenzyme A in the mitochondrion. Trans-Tetradec-2-Enoyl Coenzyme A Reductase (EC 1.3.1.38), encoded by (PECR) or (MECR). PMID 12654921.
- H2O + (2E)-Tetradecenoyl Coenzyme A => (S)-3-Hydroxytetradecanoyl Coenzyme A in the mitochondrion. (S)-3-Hydroxytetradecanoyl Coenzyme A Hydro-Lyase (EC 4.2.1.17), encoded by HADHA and EHHADH and ECHS1. PMID 8012501, 8188243.
- NAD+ + (S)-3-Hydroxytetradecanoyl Coenzyme A => H+ + NADH + 3-Oxotetradecanoyl Coenzyme A in the mitochondrion. (S)-3-Hydroxytetradecanoyl Coenzyme A:NAD+ Oxidoreductase (EC 1.1.1.35), encoded by HADHA and EHHADH and HADH. PMID 10231530, 10329704, 1550553, 1651711, 7150615, 8188243, 8687463, 9553139.
- CoA + 3-Oxotetradecanoyl Coenzyme A => Acetyl Coenzyme A + Lauroyl Coenzyme A in the mitochondrion. Lauroyl Coenzyme A:Acetyl Coenzyme A C-Acyltransferase (EC 2.3.1.16), encoded by HADHB and (ACAA2 or ACAA1). PMID 1121274, 1679347, 3194209, 6378901, 8241273.
- NADP+ + Lauroyl Coenzyme A <=> H+ + NADPH + Trans-Dodec-2-Enoyl Coenzyme A in the mitochondrion. Trans-Dodec-2-Enoyl Coenzyme A Reductase (EC 1.3.1.38), encoded by (PECR) or (MECR). PMID 12654921.
- Trans-Dodec-2-Enoyl Coenzyme A <=> Cis-Dodec-3-Enoyl Coenzyme A in the mitochondrion. Dodecenoyl-Coenzyme A Delta Isomerase (EC 5.3.3.8), encoded by (ECI1) or (ECI2). PMID 15351645.
- (S)-3-Hydroxydodecanoyl Coenzyme A <=> H2O + Trans-Dodec-2-Enoyl Coenzyme A in the mitochondrion. (S)-3-Hydroxydodecanoyl Coenzyme A Hydro-Lyase (EC 4.2.1.17), encoded by HADHA and EHHADH and ECHS1. PMID 8012501, 8188243.
- Trans-Dodec-2-Enoyl Coenzyme A <=> Cis-Laur-5-Enoyl Coenzyme A in the mitochondrion. Dodecenoyl Coenzyme A Isomerase (EC 5.3.3.8, 5.3.3.-), encoded by ECH1 or ECI1 or ECI2. PMID 8486162.
- Ubiquinone-10 + Lauroyl Coenzyme A => Ubiquinol-10 + Trans-Dodec-2-Enoyl Coenzyme A in the mitochondrion. Acyl-CoA Oxidase (EC 1.3.3.6), encoded by ACOX3 or ACOX1. PMID 17603022, 1774065, 3597357, 6240978, 7876265.
- H2O + NAD+ + CoA + FAD + Lauroyl Coenzyme A => H+ + NADH + Acetyl Coenzyme A + FADH2 + Decanoyl Coenzyme A (N-C10:0 Coenzyme A) in the mitochondrion. Fatty Acid Beta Oxidation (C12->C10), Mitochondrial, encoded by ACADM and ECHS1 and HADH and ACAA2. PMID 20195903, 20490924. mitochondrial beta oxidation.
- Ubiquinone-10 + Decanoyl Coenzyme A (N-C10:0 Coenzyme A) => Ubiquinol-10 + Trans-Dec-2-Enoyl Coenzyme A in the mitochondrion. Acyl-CoA Oxidase (EC 1.3.3.6), encoded by ACOX3 or ACOX1. PMID 17603022, 1774065, 3597357, 6240978, 7876265.
- H2O + FAD + Decanoyl Coenzyme A (N-C10:0 Coenzyme A) => FADH2 + (S)-3-Hydroxydecanoyl Coenzyme A in the mitochondrion. Fatty Acid Beta Oxidation (C10->Ohc10), Mitochondrial, encoded by ACADM and ECHS1. PMID 1730577, 1912723, 7318031.
- (S)-3-Hydroxydecanoyl Coenzyme A [mitochondrion] <=> (S)-3-Hydroxydecanoyl Coenzyme A [cytosol]. Transport of (S)-3-Hydroxydecanoyl Coenzyme A from Mitochondria into the Cytosol, encoded by DBI. PMID 20511713, 11859412, 16908521, 8001684. acyl coA binding protein is localized in cytosol, nucelus, golgi, E.R., mitochondrial inter memebrane space. In mitochondria its released when the integrity of the organelle is compromised. It has wide role in lipid metabolism, also acts as a coA transporter between different cellular compartments. can transport accumulated acyl coAs from cutosol into mitochondria for beta oxidation or into cytosol for either transport into other compartemnts or for elliciting signalling cascades.
- H2O + NAD+ + CoA + FAD + Decanoyl Coenzyme A (N-C10:0 Coenzyme A) => H+ + NADH + Acetyl Coenzyme A + FADH2 + Octanoyl Coenzyme A (N-C8:0 Coenzyme A) in the mitochondrion. Fatty Acid Beta Oxidation (C10->C8), Mitochondrial, encoded by ACADM and ECHS1 and HADH and ACAA2. PMID 20195903, 20490924. mitochondrial beta oxidation.
- FAD + Decanoyl Coenzyme A (N-C10:0 Coenzyme A) => FADH2 + Trans-Dec-2-Enoyl Coenzyme A in the mitochondrion. Medium-Chain Acyl Coenzyme A Dehydrogenase (EC 1.3.8.7, 1.3.99.-), encoded by ACADM or ACAD9. PMID 13295225, 3597357.
- H2O + FAD + Lauroyl Coenzyme A => FADH2 + (S)-3-Hydroxydodecanoyl Coenzyme A in the mitochondrion. Fatty Acid Beta Oxidation (C12->Ohc12), Mitochondrial, encoded by ACADM and ECHS1. PMID 1730577.
- (S)-3-Hydroxydodecanoyl Coenzyme A [mitochondrion] <=> (S)-3-Hydroxydodecanoyl Coenzyme A [cytosol]. Transport of (S)-3-Hydroxydodecanoyl Coenzyme A from Mitochondria into the Cytosol, encoded by DBI. PMID 20511713, 11859412, 16908521, 8001684. acyl coA binding protein is localized in cytosol, nucelus, golgi, E.R., mitochondrial inter memebrane space. In mitochondria its released when the integrity of the organelle is compromised. It has wide role in lipid metabolism, also acts as a coA transporter between different cellular compartments. can transport accumulated acyl coAs from cutosol into mitochondria for beta oxidation or into cytosol for either transport into other compartemnts or for elliciting signalling cascades.
- FAD + Lauroyl Coenzyme A => FADH2 + Trans-Dodec-2-Enoyl Coenzyme A in the mitochondrion. Medium-Chain Acyl Coenzyme A Dehydrogenase (EC 1.3.8.7, 1.3.8.8, 1.3.8.9, 1.3.99.-), encoded by ACADVL or ACADL or ACADM or ACAD9. PMID 13295225, 1540149.
- (S)-3-Hydroxytetradecanoyl Coenzyme A [mitochondrion] <=> (S)-3-Hydroxytetradecanoyl Coenzyme A [cytosol]. Transport of (S)-3-Hydroxytetradecanoyl Coenzyme A from Mitochondria into the Cytosol, encoded by DBI. PMID 20511713, 11859412, 16908521, 8001684. acyl coA binding protein is localized in cytosol, nucelus, golgi, E.R., mitochondrial inter memebrane space. In mitochondria its released when the integrity of the organelle is compromised. It has wide role in lipid metabolism, also acts as a coA transporter between different cellular compartments. can transport accumulated acyl coAs from cutosol into mitochondria for beta oxidation or into cytosol for either transport into other compartemnts or for elliciting signalling cascades.
- Ubiquinone-10 + Myristoyl Coenzyme A => Ubiquinol-10 + (2E)-Tetradecenoyl Coenzyme A in the mitochondrion. Acyl-CoA Oxidase (EC 1.3.3.6), encoded by ACOX3 or ACOX1. PMID 17603022, 1774065, 3597357, 6240978, 7876265.
- H2O + NAD+ + CoA + FAD + Myristoyl Coenzyme A => H+ + NADH + Acetyl Coenzyme A + FADH2 + Lauroyl Coenzyme A in the mitochondrion. Fatty Acid Beta Oxidation (C14->C12), Mitochondrial, encoded by ACADVL and HADHA and HADHB. PMID 20195903, 20490924. mitochondrial beta oxidation.
- H2O + FAD + Myristoyl Coenzyme A => FADH2 + (S)-3-Hydroxytetradecanoyl Coenzyme A in the mitochondrion. Fatty Acid Beta Oxidation (C14->C14Oh), Mitochondrial, encoded by ACADVL and HADHA. PMID 11427448.
- FAD + Myristoyl Coenzyme A => FADH2 + (2E)-Tetradecenoyl Coenzyme A in the mitochondrion. Medium-Chain Acyl Coenzyme A Dehydrogenase (EC 1.3.8.7, 1.3.8.8, 1.3.8.9, 1.3.99.-), encoded by ACADVL or ACADL or ACADM or ACAD9. PMID 13295225, 1540149.
- H2O + FAD + Palmitoyl Coenzyme A (N-C16:0 Coenzyme A) => FADH2 + 3-Hydroxyhexadecanoyl Coenzyme A in the mitochondrion. Fatty Acid Beta Oxidation (C16->C16Oh), Mitochondrial, encoded by ACADVL and HADHA. PMID 9510849. beta oxidation
- 3-Hydroxyhexadecanoyl Coenzyme A [mitochondrion] <=> 3-Hydroxyhexadecanoyl Coenzyme A [cytosol]. Transport of 3-Hydroxyhexadecanoylcoa from Mitochondria into the Cytosol, encoded by DBI. PMID 20511713, 11859412, 16908521, 8001684. acyl coA binding protein is localized in cytosol, nucelus, golgi, E.R., mitochondrial inter memebrane space. In mitochondria its released when the integrity of the organelle is compromised. It has wide role in lipid metabolism, also acts as a coA transporter between different cellular compartments. can transport accumulated acyl coAs from cutosol into mitochondria for beta oxidation or into cytosol for either transport into other compartemnts or for elliciting signalling cascades.
- FAD + Palmitoyl Coenzyme A (N-C16:0 Coenzyme A) => FADH2 + Trans-Hexadec-2-Enoyl Coenzyme A in the mitochondrion. Medium-Chain Acyl Coenzyme A Dehydrogenase (EC 1.3.8.7, 1.3.8.8, 1.3.8.9, 1.3.99.-), encoded by ACADVL or ACADL or ACADM or ACAD9. PMID 13295225, 1540149.
- H2O + FAD + Stearoyl Coenzyme A (N-C18:0 Coenzyme A) => FADH2 + (S)-3-Hydroxyoctadecanoyl Coenzyme A in the mitochondrion. Fatty Acid Beta Oxidation (C18->C18Oh), Mitochondrial, encoded by ACADVL and HADHA. PMID 11751554.
- (S)-3-Hydroxyoctadecanoyl Coenzyme A [mitochondrion] <=> (S)-3-Hydroxyoctadecanoyl Coenzyme A [cytosol]. Transport of (S)-3-Hydroxyoctadecanoyl Coenzyme A from Mitochondria into the Cytosol, encoded by DBI. PMID 20511713, 11859412, 16908521, 8001684. acyl coA binding protein is localized in cytosol, nucelus, golgi, E.R., mitochondrial inter memebrane space. In mitochondria its released when the integrity of the organelle is compromised. It has wide role in lipid metabolism, also acts as a coA transporter between different cellular compartments. can transport accumulated acyl coAs from cutosol into mitochondria for beta oxidation or into cytosol for either transport into other compartemnts or for elliciting signalling cascades.
- FAD + Stearoyl Coenzyme A (N-C18:0 Coenzyme A) => FADH2 + (2E)-Octadecenoyl Coenzyme A in the mitochondrion. Medium-Chain Acyl Coenzyme A Dehydrogenase (EC 1.3.8.7, 1.3.8.8, 1.3.8.9, 1.3.99.-), encoded by ACADVL or ACADL or ACADM or ACAD9.
- 5 H2O + 5 NAD+ + 5 CoA + 4 FAD + (2E)-Octadecenoyl Coenzyme A => 5 H+ + 5 NADH + 5 Acetyl Coenzyme A + 4 FADH2 + Octanoyl Coenzyme A (N-C8:0 Coenzyme A) in the mitochondrion. Beta Oxidation Fatty Acid (EC 4.2.1.74), encoded by (ACADS) or (ACADM). _5 rounds of beta ox, 1 loss of degree of unsat -> 4 fad oxidized c18:1 -> c8:0 4 step FAO lumped for 2 rounds  also includes EC 1.1.1.35, 1.1.1.211, 1.3.3.6, 4.2.1.17, 4.2.1.74 NJ
- H2O + (2E)-Octadecenoyl Coenzyme A => 3-Hydroxyoctadecanoyl Coenzyme A in the mitochondrion. Enoyl Coenzyme A Hydratase (EC 4.2.1.17), encoded by HADHA or ECHS1.
- NAD+ + 3-Hydroxyoctadecanoyl Coenzyme A => H+ + NADH + 3-Oxooctadecanoyl Coenzyme A in the mitochondrion. 3-Hydroxyacyl Coenzyme A Dehydrogenase (EC 1.1.1.35, 1.1.1.211), encoded by HSD17B10 or HADHA or HADH.
- CoA + 3-Oxooctadecanoyl Coenzyme A => Acetyl Coenzyme A + Palmitoyl Coenzyme A (N-C16:0 Coenzyme A) in the mitochondrion. Acetyl Coenzyme A C-Acyltransferase (EC 2.3.1.16, 1.1.1.211), encoded by HADHA or HADHB or ACAA2.
- FAD + Arachidoyl Coenzyme A => FADH2 + (2E)-Eicosenoyl Coenzyme A in the mitochondrion. Medium-Chain Acyl Coenzyme A Dehydrogenase (EC 1.3.8.7, 1.3.8.8, 1.3.8.9, 1.3.99.-), encoded by ACADVL or ACADL or ACADM or ACAD9.
- H2O + (2E)-Eicosenoyl Coenzyme A => 3-Hydroxyeicosanoyl Coenzyme A in the mitochondrion. Enoyl Coenzyme A Hydratase (EC 4.2.1.17), encoded by HADHA or ECHS1.
- NAD+ + 3-Hydroxyeicosanoyl Coenzyme A => H+ + NADH + 3-Oxoeicosanoyl Coenzyme A in the mitochondrion. 3-Hydroxyacyl Coenzyme A Dehydrogenase (EC 1.1.1.35, 1.1.1.211), encoded by HSD17B10 or HADHA or HADH.
- CoA + 3-Oxoeicosanoyl Coenzyme A => Acetyl Coenzyme A + Stearoyl Coenzyme A (N-C18:0 Coenzyme A) in the mitochondrion. Acetyl Coenzyme A C-Acyltransferase (EC 2.3.1.16, 1.1.1.211), encoded by HADHA or HADHB or ACAA2.
- L-Palmitoylcarnitine [cytosol] => L-Palmitoylcarnitine [mitochondrion]. C160 Transport into the Mitochondria, encoded by SLC25A20. PMID 14598172.
- CoA + L-Palmitoylcarnitine => L-Carnitine + Palmitoyl Coenzyme A (N-C16:0 Coenzyme A) in the mitochondrion. C160 Transport into the Mitochondria (EC 2.3.1.21), encoded by (CPT2) or (CPT1A). PMID 1528846, 1988962.
- Trans-Hexadec-2-Enoyl Carnitine [cytosol] => Trans-Hexadec-2-Enoyl Carnitine [mitochondrion]. C161 Transport into the Mitochondria (EC 2.3.1.21), encoded by SLC25A20.
- CoA + Trans-Hexadec-2-Enoyl Carnitine => L-Carnitine + Trans-Hexadec-2-Enoyl Coenzyme A in the mitochondrion. C161 Transport into the Mitochondria (EC 2.3.1.21), encoded by CPT2. PMID 14598172.
- Palmitoleoyl-Carnitine [cytosol] => Palmitoleoyl-Carnitine [mitochondrion]. C161 Transport into the Mitochondria (EC 2.3.1.21), encoded by SLC25A20.
- O-Octadecanoyl-R-Carnitine [cytosol] => O-Octadecanoyl-R-Carnitine [mitochondrion]. C180 Transport into the Mitochondria, encoded by SLC25A20. PMID 14598172.
- CoA + O-Octadecanoyl-R-Carnitine => L-Carnitine + Stearoyl Coenzyme A (N-C18:0 Coenzyme A) in the mitochondrion. Carnitine O-Stearoyl Transferase (EC 2.3.1.21), encoded by CPT2. PMID 1528846, 1988962.
- L-Oleoylcarnitine [cytosol] => L-Oleoylcarnitine [mitochondrion]. C181 Transport into the Mitochondria (EC 2.3.1.21), encoded by SLC25A20. PMID 14598172.
- CoA + L-Oleoylcarnitine => L-Carnitine + Octadecenoyl Coenzyme A (N-C18:1 Coenzyme A) in the mitochondrion. Transport of Octadecenoyl Coenzyme A into Mitochondrial Matrix (EC 2.3.1.21), encoded by CPT2. PMID 1528846, 1988962.
- 5 H2O + 5 NAD+ + 5 CoA + 4 FAD + Octadecenoyl Coenzyme A (N-C18:1 Coenzyme A) => 5 H+ + 5 NADH + 5 Acetyl Coenzyme A + 4 FADH2 + Octanoyl Coenzyme A (N-C8:0 Coenzyme A) in the mitochondrion. Beta Oxidation Fatty Acid (EC 4.2.1.74), encoded by (ACADM) or (ACADS). PMID 2565344. _5 rounds of beta ox, 1 loss of degree of unsat -> 4 fad oxidized c18:1 -> c8:0 4 step FAO lumped for 2 rounds  also includes EC 1.1.1.35, 1.1.1.211, 1.3.3.6, 4.2.1.17, 4.2.1.74 NJ
- FAD + Octadecenoyl Coenzyme A (N-C18:1 Coenzyme A) => FADH2 + Trans,Cis-Octadeca-2,9-Dienoyl Coenzyme A in the mitochondrion. Long-Chain-Acyl Coenzyme A Dehydrogenase (EC 2.3.1.86), encoded by ACADL. PMID 10938543, 11493685, 12713833, 12747791, 14640555, 17259996, 17504134, 17826101, 7011879, 7672338.
- H2O + Trans,Cis-Octadeca-2,9-Dienoyl Coenzyme A => (S)-3-Hydroxyoleyleoyl Coenzyme A in the mitochondrion. Long-Chain-Acyl Coenzyme A Dehydrogenase (EC 2.3.1.86), encoded by HADHA and EHHADH and ECHS1. PMID 17045662.
- H+ + NAD+ + (S)-3-Hydroxyoleyleoyl Coenzyme A => NADH + 3-Oxooleoyl Coenzyme A in the mitochondrion. Long-Chain-Acyl Coenzyme A Dehydrogenase (EC 2.3.1.86), encoded by (HSD17B10 or HADH) and EHHADH and HSD17B4. PMID 17045662.
- CoA + 3-Oxooleoyl Coenzyme A => Acetyl Coenzyme A + Palmitoleyl Coenzyme A in the mitochondrion. Long-Chain-Acyl Coenzyme A Dehydrogenase (EC 2.3.1.86), encoded by HADHB and (ACAA2 or ACAA1). PMID 5553404, 5671058.
- CoA + 3-Oxooleoyl Coenzyme A => Acetyl Coenzyme A + 7Z-Hexadecenoyl Coenzyme A in the mitochondrion. Acetyl Coenzyme A C-Acyltransferase (EC 2.3.1.16, 1.1.1.211), encoded by HADHA or HADHB or ACAA2.
- FAD + 7Z-Hexadecenoyl Coenzyme A => FADH2 + Trans,Cis-Hexadeca-2,7-Dienoyl Coenzyme A in the mitochondrion. Medium-Chain Acyl Coenzyme A Dehydrogenase (EC 1.3.8.7, 1.3.8.8, 1.3.8.9, 1.3.99.-), encoded by ACADVL or ACADL or ACADM or ACAD9. PMID 1047780, 8973539, 11135616.
- H2O + Trans,Cis-Hexadeca-2,7-Dienoyl Coenzyme A => (S)-3-Hydroxy-7-Hexadecenoyl Coenzyme A in the mitochondrion. Enoyl Coenzyme A Hydratase (EC 4.2.1.17), encoded by HADHA or ECHS1. PMID 9920399, 10407780, 9568246, 7923814.
- NAD+ + (S)-3-Hydroxy-7-Hexadecenoyl Coenzyme A => H+ + NADH + 3-Oxo-7-Hexadecenoyl Coenzyme A in the mitochondrion. 3-Hydroxyacyl Coenzyme A Dehydrogenase (EC 1.1.1.35, 1.1.1.211), encoded by HSD17B10 or HADHA or HADH. PMID 7923814, 8319713, 11427448, 9920399.
- CoA + 3-Oxo-7-Hexadecenoyl Coenzyme A => Acetyl Coenzyme A + 5Z-Tetradecenoyl Coenzyme A in the mitochondrion. Acetyl Coenzyme A C-Acyltransferase (EC 2.3.1.16, 1.1.1.211), encoded by HADHA or HADHB or ACAA2. PMID 7923814, 9920399, 9568246.
- FAD + 5Z-Tetradecenoyl Coenzyme A => FADH2 + Trans,Cis-Myristo-2,5-Dienoyl Coenzyme A in the mitochondrion. Medium-Chain Acyl Coenzyme A Dehydrogenase (EC 1.3.8.7, 1.3.8.8, 1.3.8.9, 1.3.99.-), encoded by ACADVL or ACADL or ACADM or ACAD9. PMID 1047780, 8973539, 11135616.
- H2O + Trans,Cis-Myristo-2,5-Dienoyl Coenzyme A => Cis-(3S)-Hydroxytetradec-5-Enoyl Coenzyme A in the mitochondrion. Enoyl Coenzyme A Hydratase (EC 4.2.1.17), encoded by HADHA or ECHS1. PMID 9568246, 7923814, 9920399, 10407780.
- NAD+ + Cis-(3S)-Hydroxytetradec-5-Enoyl Coenzyme A => H+ + NADH + 3-Oxomyrist-5-Enoyl Coenzyme A in the mitochondrion. 3-Hydroxyacyl Coenzyme A Dehydrogenase (EC 1.1.1.35, 1.1.1.211), encoded by HSD17B10 or HADHA or HADH. PMID 8319713, 11427448, 9920399, 7923814.
- CoA + 3-Oxomyrist-5-Enoyl Coenzyme A => Acetyl Coenzyme A + Cis-Dodec-3-Enoyl Coenzyme A in the mitochondrion. Acetyl Coenzyme A C-Acyltransferase (EC 2.3.1.16, 1.1.1.211), encoded by HADHA or HADHB or ACAA2. PMID 9920399, 9568246, 7923814.
- NAD+ + (S)-3-Hydroxyoleyleoyl Coenzyme A => H+ + NADH + 3-Oxooleoyl Coenzyme A in the mitochondrion. 3-Hydroxyacyl Coenzyme A Dehydrogenase (EC 1.1.1.35, 1.1.1.211), encoded by HSD17B10 or HADHA or HADH.
- C20:4 Carnitine [cytosol] => C20:4 Carnitine [mitochondrion]. Arachidonic Acid Transport into the Mitochondria, encoded by SLC25A20. PMID 14598172. TDV C20:4 transport
- CoA + C20:4 Carnitine => L-Carnitine + Arachidonoyl Coenzyme A in the mitochondrion. Arachidonic Acid Transport into the Mitochondria (EC 2.3.1.21), encoded by CPT2. PMID 1528846, 1988962. TDV C20:4 transport
- Docosahexaenoylcarnitine [cytosol] => Docosahexaenoylcarnitine [mitochondrion]. C226 Transport into the Mitochondria, no gene assigned. PMID 14598172.
- CoA + Docosahexaenoylcarnitine => L-Carnitine + Cervonyl Coenzyme A in the mitochondrion. C226 Transport into the Mitochondria, encoded by CPT2. PMID 11274214, 1528846, 1988962.
- 10 H2O + 10 NAD+ + 10 CoA + 4 FAD + Cervonyl Coenzyme A => 10 H+ + 10 NADH + 11 Acetyl Coenzyme A + 4 FADH2 in the mitochondrion. Beta Oxidation of Long Chain Fatty Acid (EC 1.3.99.3), encoded by (ACADS) or (ACADM). PMID 2565344, 3035565. TV Other enzymes: 1.3.3.6, 4.2.1.74, 4.2.1.17, 1.1.1.35, 1.1.1.211
- H2O + NAD+ + CoA + Cervonyl Coenzyme A => H+ + NADH + Acetyl Coenzyme A + Eicosa-5,8,11,14,17-All-Cis-Pentaenoyl Coenzyme A in the mitochondrion. Beta Oxidation of Long Chain Fatty Acid (EC 4.2.1.74), encoded by (ACADS) or (ACADM). PMID 2565344, 3035565. _1 round of beta-oxidation, loses degree of desat, so no fad peroxisomal (very long chain FA) c22:6,n-3 -> c20:5, n-3 4 step FAO lumped also includes EC 1.1.1.35, 1.1.1.211, 1.3.3.6, 4.2.1.17, 4.2.1.74 NJ
- H2O + NAD+ + CoA + Eicosa-5,8,11,14,17-All-Cis-Pentaenoyl Coenzyme A => H+ + NADH + Acetyl Coenzyme A + Stearidonoyl Coenzyme A in the mitochondrion. Beta Oxidation of Fatty Acid (EC 4.2.1.74), encoded by (ACADM) or (ACADS). _1 round beta ox, 1 degree loss of sat -> no fad oxidation peroxisomal (very long chain FA) c20:5,n-3 -> c18:4, n-3 - final '3' in abbreviation indicates omega3 FA 4 step FAO lumped for 2 rounds  also includes EC 1.1.1.35, 1.1.1.211, 1.3.3.6, 4.2.1.17, 4.2.1.74 NJ
- 5 H2O + 5 NAD+ + 5 CoA + FAD + Stearidonoyl Coenzyme A => 5 H+ + 5 NADH + 5 Acetyl Coenzyme A + FADH2 + Octanoyl Coenzyme A (N-C8:0 Coenzyme A) in the mitochondrion. Beta Oxidation of Fatty Acid (EC 4.2.1.74), encoded by (ACADM) or (ACADS). _5 rounds of beta ox, 4 degrees loss of saturation -> only 1 fad oxidized to fadh2 peroxisomal (very long chain FA) c18:4,n-6 -> c8:0, 4 step FAO lumped for 2 rounds  also includes EC 1.1.1.35, 1.1.1.211, 1.3.3.6, 4.2.1.17, 4.2.1.74 NJ
- H2O + NAD+ + CoA + FAD + Stearidonoyl Coenzyme A => H+ + NADH + Acetyl Coenzyme A + FADH2 + 4,7,10,13-Hexadecatetraenoyl Coenzyme A in the mitochondrion. Fatty Acid Beta Oxidation (C18:4->C16:4), Mitochondrial, encoded by ACADVL and HADHA and HADHB. PMID 20195903, 20490924.
- FAD + 4,7,10,13-Hexadecatetraenoyl Coenzyme A => FADH2 + 2,4,7,10,13-Hexadecapentaenoyl Coenzyme A in the mitochondrion. Fatty Acid Beta Oxidation (C16:4->C16:5), Mitochondrial, encoded by ACADVL. acyl coA dehydrogenase
- H+ + NADPH + 2,4,7,10,13-Hexadecapentaenoyl Coenzyme A => NADP+ + 3,7,10,13-Hexadecatetraenoyl Coenzyme A in the mitochondrion. Fatty Acid Beta Oxidation (C16:5->C16:4), Mitochondrial, encoded by DECR1. PMID 7818482. 2,4-dienoyl coA reductase
- 3,7,10,13-Hexadecatetraenoyl Coenzyme A => 2,7,10,13-Hexadecatetraenoyl Coenzyme A in the mitochondrion. Isomerization (C16:4), Mitochondrial, encoded by ECI1. cis-delta3->trans-delta2 isomerase
- H2O + NAD+ + CoA + 2,7,10,13-Hexadecatetraenoyl Coenzyme A => H+ + NADH + Acetyl Coenzyme A + 5,8,11-Tetradecatrienoyl Coenzyme A in the mitochondrion. Fatty Acid Beta Oxidation (C16:4->C14:3), Mitochondrial, encoded by HADHA and HADHB. PMID 20195903, 20490924. beta oxidation
- H2O + NAD+ + CoA + FAD + 5,8,11-Tetradecatrienoyl Coenzyme A => H+ + NADH + Acetyl Coenzyme A + FADH2 + 3,6,9-Dodecatrienoyl Coenzyme A in the mitochondrion. Fatty Acid Beta Oxidation (C14:3->C12:3), Mitochondrial, encoded by ACADVL and HADHA and HADHB. PMID 20195903, 20490924.
- 3,6,9-Dodecatrienoyl Coenzyme A => 2,6,9-Dodecatrienoyl Coenzyme A in the mitochondrion. Isomerization (C12:3), Mitochondrial, encoded by ECI1. cis-delta3->trans-delta2 isomerase
- H2O + NAD+ + CoA + 2,6,9-Dodecatrienoyl Coenzyme A => H+ + NADH + Acetyl Coenzyme A + 4,7-Decadienoyl Coenzyme A in the mitochondrion. Fatty Acid Beta Oxidation (C12:3->C10:2), Mitochondrial, encoded by ECHS1 and HADH and ACAA2. PMID 20195903, 20490924.
- FAD + 4,7-Decadienoyl Coenzyme A => FADH2 + 2,4,7-Decatrienoyl Coenzyme A in the mitochondrion. Fatty Acid Beta Oxidation (C10:2->C10:3), Mitochondrial, encoded by ACADM. PMID 15337167. fatty acid transport proteins mediate the uptake of long and very long chain fatty acids. These transport proteins are widely distributed and thought to possess fatty acid activating properties. May requires other proteins also.
- H+ + NADPH + 2,4,7-Decatrienoyl Coenzyme A => NADP+ + 3,7-Decadienoyl Coenzyme A in the mitochondrion. Fatty Acid Beta Oxidation (C10:3->C10:2), Mitochondrial, encoded by DECR1. PMID 7818482. 2,4-dienoyl coA reductase
- 3,7-Decadienoyl Coenzyme A => 2,7-Decadienoyl Coenzyme A in the mitochondrion. Isomerization (C10:2), Mitochondrial, encoded by ECI1. cis-delta3->trans-delta2 isomerase
- H2O + NAD+ + CoA + 2,7-Decadienoyl Coenzyme A => H+ + NADH + Acetyl Coenzyme A + 5-Octenoyl Coenzyme A in the mitochondrion. Fatty Acid Beta Oxidation (C10:2->C8:1), Mitochondrial, encoded by ECHS1 and HADH and ACAA2. PMID 20195903, 20490924. free fatty acids transported by simple diffusion, fatty acid transport proteins may be involved. Depends on the physiological concentration of these fatty acids.